Lysine biosynthesis in Staphylococcus lugdunensis (strain HKU09-01)
Subsystem of Path2Models BMID000000141211, a genome-scale metabolic model of Staphylococcus lugdunensis (strain HKU09-01). It holds 19 reactions and 29 genes.
The model assigns no subsystems; reactions are grouped by the KEGG pathway of their KEGG reaction, so a group may be only a fragment of its pathway. Arrows are two-way because the pipeline did not curate directions.

1. ATP:L-aspartate 4-phosphotransferase, EC 2.7.2.4
   ATP + L-aspartate(1-) ⇌ 4-phosphonato-L-aspartic acid(2-) + ADP  (intracellular)
   Genes: SLGD_01486 or SLGD_01571 or MetaCyc_GHG4_1483_MONOMER or MetaCyc_GHG4_1568_MONOMER

2. L-Aspartate-4-semialdehyde:NADP+ oxidoreductase (phosphorylating), EC 1.2.1.11
   H(+) + 4-phosphonato-L-aspartic acid(2-) + NADPH ⇌ L-aspartate 4-semialdehyde + NADP(+) + phosphate  (intracellular)
   Genes: SLGD_01487 or MetaCyc_GHG4_1484_MONOMER

3. L-Homoserine:NAD+ oxidoreductase, EC 1.1.1.3
   H(+) + NADH(2-) + L-aspartate 4-semialdehyde ⇌ L-homoserine zwitterion + NAD(+)  (intracellular)
   Genes: SLGD_01570

4. L-homoserine:NADP+ oxidoreductase, EC 1.1.1.3
   H(+) + L-aspartate 4-semialdehyde + NADPH ⇌ L-homoserine zwitterion + NADP(+)  (intracellular)
   Genes: SLGD_01570 or MetaCyc_GHG4_1567_MONOMER

5. 2,3,4,5-Tetrahydrodipicolinate:NADP+ oxidoreductase, EC 1.3.1.26
   H(+) + NADPH + (S)-2,3-dihydrodipicolinate ⇌ (S)-2,3,4,5-tetrahydrodipicolinate(2-) + NADP(+)  (intracellular)
   Genes: SLGD_01489

6. LysW-gamma-L-alpha-aminoadipate 6-semialdehyde:NADP+ 6-oxidoreductase (phosphorylating), EC 1.2.1.-
   H(+) + LysW-gamma-L-alpha-aminoadipyl 6-phosphate + NADPH ⇌ 2 H(+) + LysW-gamma-L-alpha-aminoadipate 6-semialdehyde + NADP(+) + phosphate  (intracellular)
   Genes: SLGD_01817

7. 2,3,4,5-Tetrahydrodipicolinate:NAD+ oxidoreductase, EC 1.3.1.26
   H(+) + NADH(2-) + (S)-2,3-dihydrodipicolinate ⇌ (S)-2,3,4,5-tetrahydrodipicolinate(2-) + NAD(+)  (intracellular)
   Genes: SLGD_01489

8. Acetyl-CoA:L-2,3,4,5-tetrahydrodipicolinate N2-acetyltransferase, EC 2.3.1.89
   H2O + acetyl-CoA(4-) + (S)-2,3,4,5-tetrahydrodipicolinate(2-) ⇌ CoA + (S)-2-acetamido-6-oxopimelate(2-)  (intracellular)
   Genes: SLGD_01490 or MetaCyc_GHG4_1487_MONOMER

9. R04467, EC 2.6.1.-
   (S)-2-acetamido-6-oxopimelate(2-) + L-glutamate ⇌ N-acetyl-LL-2,6-diaminopimelate(1-) + 2-oxoglutarate  (intracellular)
   Genes: SLGD_01826

10. N-Succinyl-L-2,6-diaminoheptanedioate:2-oxoglutarate amino-transferase, EC 2.6.1.17
   L-2-succinylamino-6-oxoheptanedioate(3-) + L-glutamate ⇌ N-(3-carboxylatopropionyl)-LL-2,6-diaminopimelate(2-) + 2-oxoglutarate  (intracellular)
   Genes: MetaCyc_GHG4_427_MONOMER

11. N-Succinyl-LL-2,6-diaminoheptanedioate amidohydrolase, EC 3.5.1.18
   succinate(2-) + (2S,6S)-2,6-diaminopimelic acid dizwitterion ⇌ N-(3-carboxylatopropionyl)-LL-2,6-diaminopimelate(2-) + H2O  (intracellular)
   Genes: SLGD_00363 or SLGD_01179 or MetaCyc_GHG4_701_MONOMER or MetaCyc_GHG4_2339_MONOMER

12. N6-Acetyl-LL-2,6-diaminoheptanedioate amidohydrolase, EC 3.5.1.47
   acetate + (2S,6S)-2,6-diaminopimelic acid dizwitterion ⇌ N-acetyl-LL-2,6-diaminopimelate(1-) + H2O  (intracellular)
   Genes: MetaCyc_GHG4_1488_MONOMER

13. R04336, EC 3.5.99.-
   H(+) + H2O + (S)-2,3,4,5-tetrahydrodipicolinate(2-) ⇌ (S)-2-amino-6-oxopimelate  (intracellular)

14. L-aspartate-4-semialdehyde hydro-lyase [adding pyruvate and cyclizing; (2S,4S)-4-hydroxy-2,3,4,5-tetrahydrodipicolinate-forming], EC 4.3.3.-, 4.3.3.7
   pyruvate + L-aspartate 4-semialdehyde ⇌ H(+) + H2O + (4S)-4-hydroxy-2,3,4,5-tetrahydro-(2S)-dipicolinate  (intracellular)
   Genes: SLGD_01488 or MetaCyc_GHG4_1485_MONOMER

15. UDP-N-acetylmuramoyl-L-alanyl-D-glutamyl-meso-2,6-diaminoheptanedioate:D-alanyl-D-alanine ligase(ADP-forming), EC 6.3.2.10, 6.3.2.15
   H(+) + UDP-N-acetylmuramoyl-L-alanyl-D-glutamyl-6-carboxy-L-lysyl-D-alanyl-D-alanine + ADP + phosphate ⇌ UDP-N-acetylmuramoyl-L-alanyl-D-gamma-glutamyl-meso-2,6-diaminoheptanedioate(4-) + ATP + D-alanyl-D-alanine  (intracellular)
   Genes: SLGD_00940 or MetaCyc_GHG4_939_MONOMER

16. UDP-N-acetylmuramoyl-L-alanyl-D-glutamate:(L)-meso-2,6-diaminoheptanedioate gamma-ligase (ADP-forming), EC 6.3.2.13
   H(+) + UDP-N-acetylmuramoyl-L-alanyl-D-gamma-glutamyl-meso-2,6-diaminoheptanedioate(4-) + ADP + phosphate ⇌ ATP + meso-2,6-diaminopimelic acid dizwitterion + UDP-N-acetylmuramoyl-L-alanyl-D-glutamate(4-)  (intracellular)
   Genes: MetaCyc_GHG4_1034_MONOMER or MetaCyc_GHG4_1847_MONOMER

17. meso-2,6-diaminoheptanedioate carboxy-lyase (L-lysine-forming), EC 4.1.1.20
   H(+) + meso-2,6-diaminopimelic acid dizwitterion ⇌ CO(2) + L-lysinium(1+)  (intracellular)
   Genes: SLGD_01493 or MetaCyc_GHG4_1490_MONOMER

18. LL-2,6-Diaminoheptanedioate 2-epimerase, EC 5.1.1.7
   (2S,6S)-2,6-diaminopimelic acid dizwitterion ⇌ meso-2,6-diaminopimelic acid dizwitterion  (intracellular)
   Genes: MetaCyc_GHG4_1489_MONOMER

19. 2-Hydroxybutane-1,2,4-tricarboxylate hydro-lyase, EC 4.2.1.114, 4.2.1.36, 4.2.1.79
   H2O + but-1-ene-1,2,4-tricarboxylate ⇌ (2R)-homocitrate  (intracellular)
   Genes: SLGD_01549

Genes: SLGD_01486, SLGD_01571, MetaCyc_GHG4_1483_MONOMER, MetaCyc_GHG4_1568_MONOMER, SLGD_01487, MetaCyc_GHG4_1484_MONOMER, SLGD_01570, MetaCyc_GHG4_1567_MONOMER, SLGD_00940, MetaCyc_GHG4_939_MONOMER, SLGD_01488, MetaCyc_GHG4_1485_MONOMER, SLGD_01489, SLGD_01490, MetaCyc_GHG4_1487_MONOMER, SLGD_01826, SLGD_00363, SLGD_01179, MetaCyc_GHG4_701_MONOMER, MetaCyc_GHG4_2339_MONOMER, SLGD_01493, MetaCyc_GHG4_1490_MONOMER, SLGD_01549, SLGD_01817, MetaCyc_GHG4_1489_MONOMER, MetaCyc_GHG4_1488_MONOMER, MetaCyc_GHG4_1034_MONOMER, MetaCyc_GHG4_1847_MONOMER, MetaCyc_GHG4_427_MONOMER